One subsystem of Result_N_pharaonis_iOG654 (ankueken/SCC), a genome-scale metabolic model of an organism or community that the file does not name: 35 reactions.
The model file names no subsystems; reactions are grouped by the subsystem or pathway that their identifiers have in BiGG, VMH, KEGG or MetaCyc, so a group may be only a fragment of its pathway.

1. Orotidine-5'-phosphate:pyrophosphate phosphoribosyltransferase
   Pyrophosphate + Orotidine 5'-phosphate + H+ <=> 5-Phospho-alpha-D-ribose 1-diphosphate + Orotate

2. (S)-Dihydroorotate:oxygen oxidoreductase
   Oxygen + (S)-Dihydroorotate + H+ <=> H2O2 + Orotate

3. ATP:CMP phosphotransferase
   dCMP + ATP <=> ADP + dCDP

4. ATP:nucleoside-diphosphate phosphatransferase
   ATP + dCDP <=> ADP + dCTP

5. dCTP aminohydrolase
   H2O + dCTP => NH3 + dUTP

6. ATP:nucleoside-diphosphate phosphatransferase
   ATP + dUDP <=> ADP + dUTP

7. 2'-Deoxycytidine 5'-monophosphate phosphohydrolase
   dCMP + H2O => Orthophosphate + Deoxycytidine

8. 3.5.4.5; 3.5.4.14
   H2O + Deoxycytidine => Deoxyuridine + NH3

9. 2.4.2.4
   Deoxyuridine + Orthophosphate + 2 H+ => Uracil + Deoxy-ribose 1-phosphate

10. Uridine:orthophosphate ribosyltransferase
   Orthophosphate + Uridine <=> Uracil + D-Ribose 1-phosphate

11. 5,10-Methylenetetrahydrofolate:dUMP C-methyltransferase
   dUMP + 5,10-Methylenetetrahydrofolate => Dihydrofolate + dTMP

12. ATP:dTMP phosphotransferase
   ATP + dTMP <=> ADP + dTDP

13. ATP:nucleoside-diphosphate phosphatransferase
   ATP + dTDP <=> ADP + dTTP

14. Thymidylate 5'-phosphohydrolase
   H2O + dTMP => Thymidine + Orthophosphate

15. Thymidine:orthophosphate deoxyribosyltransferase
   Thymidine + Orthophosphate => 2-Deoxy-D-ribose 1-phosphate + Thymine

16. 3.5.4.1
   H2O + 5-Methylcytosine <=> NH3 + Thymine

17. Carbon-dioxide:L-glutamine amido-ligase (ADP-forming,
   H2O + 2 ATP + HCO3 + L-Glutamine => 2 ADP + Orthophosphate + L-Glutamate + 2 H+ + Carbamoyl phosphate

18. Carbamoyl-phosphate:L-aspartate carbamoyltransferase
   L-Aspartate + Carbamoyl phosphate => Orthophosphate + N-Carbamoyl-L-aspartate + H+

19. (S)-Dihydroorotate amidohydrolase
   H2O + (S)-Dihydroorotate <=> N-Carbamoyl-L-aspartate

20. Cytidine-5'-monophosphate phosphohydrolase
   H2O + CMP => Orthophosphate + Cytidine

21. Cytidine aminohydrolase
   H2O + Cytidine => NH3 + Uridine

22. ATP:CMP phosphotransferase
   ATP + CMP <=> CDP + ADP

23. ATP:nucleoside-diphosphate phosphatransferase
   CDP + ATP <=> ADP + CTP

24. CTP aminohydrolase
   H2O + CTP => NH3 + UTP

25. UTP:ammonia ligase(ADP-forming)
   NH3 + ATP + UTP => ADP + Orthophosphate + H+ + CTP

26. UTP:ammonia ligase(ADP-forming)
   H2O + ATP + L-Glutamine + UTP => ADP + Orthophosphate + L-Glutamate + 2 H+ + CTP

27. ATP:nucleoside-diphosphate phosphatransferase
   UDP + ATP <=> ADP + UTP

28. 2'-Deoxycytidine diphosphate:oxidized-thioredoxin 2'-oxidoreductase
   CDP + Thioredoxin => H2O + Oxidized thioredoxin + dCDP

29. NADPH:oxidized-thioredoxin oxidoreductase
   NADPH + Oxidized thioredoxin + H+ => NADP+ + Thioredoxin

30. 2'-Deoxyuridine 5'-diphosphate:oxidized-thioredoxin
   UDP + Thioredoxin => H2O + Oxidized thioredoxin + dUDP

31. ATP:dTMP phosphotransferase
   ATP + dUMP <=> ADP + dUDP

32. Orotidine-5'-phosphate carboxy-lyase
   Orotidine 5'-phosphate + H+ => UMP + CO2

33. ATP:nucleoside-phosphate phosphotransferase
   UMP + ATP <=> UDP + ADP

34. UMP:pyrophosphate phosphoribosyltransferase
   UMP + Pyrophosphate + H+ => 5-Phospho-alpha-D-ribose 1-diphosphate + Uracil

35. Uridine 5'-monophosphate phosphohydrolase
   UMP + H2O => Orthophosphate + Uridine

Subsystem: Pyrimidine metabolism